SRR9275128.asm1 (Gibbons-Lab/2021_microbiome_course_data): Cell Envelope Biosynthesis
Organism: an organism or community that the file does not name
44 reactions and 33 genes.
The model file names no subsystems; reactions are grouped by the subsystem or pathway that their identifiers have in BiGG, VMH, KEGG or MetaCyc, so a group may be only a fragment of its pathway.

1. 3-hydroxyacyl-[acyl-carrier-protein] dehydratase (n-C8:0) (3HAD80), EC 2.3.1.-, 2.3.1.85, 2.3.1.86, 4.2.1.58, 4.2.1.59, 4.2.1.61
   (R)-3-Hydroxyoctanoyl-[acyl-carrier protein] -> H2O + Trans-Oct-2-enoyl-[acyl-carrier protein]  (cytosol)
   Genes: k141_144_252
   KEGG R04537; MetaNetX MNXR94888

2. Enoyl-[acyl-carrier-protein] reductase (NADH) (n-C8:0) (EAR80x), EC 2.3.1.-
   H+ + NADH + Trans-Oct-2-enoyl-[acyl-carrier protein] -> NAD+ + Octanoyl-ACP (n-C8:0ACP)  (cytosol)
   Genes: k141_38_15
   MetaNetX MNXR97867

3. Fatty-acyl-ACP hydrolase (FA80ACPHi), EC 3.1.2.21
   H2O + Octanoyl-ACP (n-C8:0ACP) -> Acyl carrier protein + H+ + Octanoate (n-C8:0)  (cytosol)
   MetaNetX MNXR99125

4. Acyl-[acyl-carrier-protein] synthetase  (n-C14:1) (AACPS2), EC 6.2.1.20
   Acyl carrier protein + ATP + Tetradecenoate (n-C14:1) -> AMP + Diphosphate + Cis-tetradec-7-enoyl-[acyl-carrier protein] (n-C14:1)  (cytosol)
   Genes: k141_146_347 or k141_64_10 or (k141_146_347 and k141_28_77)
   MetaNetX MNXR95141

5. Acyl-[acyl-carrier-protein] synthetase  (n-C16:1) (AACPS4)
   Acyl carrier protein + ATP + Hexadecenoate (n-C16:1) -> AMP + Cis-hexadec-9-enoyl-[acyl-carrier protein] (n-C16:1) + Diphosphate  (cytosol)
   Genes: k141_146_347 or k141_64_10 or (k141_146_347 and k141_28_77)
   MetaNetX MNXR95143

6. Acyl-[acyl-carrier-protein] synthetase  (n-C12:0) (AACPS7), EC 6.2.1.
   Acyl carrier protein + ATP + Dodecanoate (n-C12:0) -> AMP + Dodecanoyl-ACP (n-C12:0ACP) + Diphosphate  (cytosol)
   Genes: k141_146_347 or k141_64_10 or (k141_146_347 and k141_28_77)
   MetaNetX MNXR95146

7. Acyl-[acyl-carrier-protein] synthetase  (n-C8:0) (AACPS9), EC 6.2.1.
   Acyl carrier protein + ATP + Octanoate (n-C8:0) -> AMP + Octanoyl-ACP (n-C8:0ACP) + Diphosphate  (cytosol)
   Genes: k141_146_347 or k141_64_10 or (k141_146_347 and k141_28_77)
   MetaNetX MNXR95148

8. D-alanine-D-alanine ligase (reversible) (ALAALAr), EC 6.3.2.4
   2 D-Alanine + ATP <-> ADP + D-Alanyl-D-alanine + H+ + Phosphate  (cytosol)
   Genes: k141_10_50 or k141_62_89
   Rhea 11224, 11225; KEGG R01150; MetaNetX MNXR95678

9. UDP-N-acetylmuramoyl-L-alanyl-D-glutamyl-meso-2,6-diaminopimeloyl-D-alanyl-D-alanine synthetase (UGMDDS), EC 6.3.2.10
   D-Alanyl-D-alanine + ATP + UDP-N-acetylmuramoyl-L-alanyl-D-gamma-glutamyl-meso-2,6-diaminopimelate -> ADP + H+ + Phosphate + UDP-N-acetylmuramoyl-L-alanyl-D-glutamyl-meso-2,6-diaminopimeloyl-D-alanyl-D-alanine  (cytosol)
   Genes: k141_146_58
   MetaNetX MNXR105094

10. Phospho-N-acetylmuramoyl-pentapeptide-transferase (meso-2,6-diaminopimelate) (PAPPT3), EC 2.7.8.13
   Undecaprenyl phosphate + UDP-N-acetylmuramoyl-L-alanyl-D-glutamyl-meso-2,6-diaminopimeloyl-D-alanyl-D-alanine -> Undecaprenyl-diphospho-N-acetylmuramoyl-L-alanyl-D-glutamyl-meso-2,6-diaminopimeloyl-D-alanyl-D-alanine + UMP  (cytosol)
   Genes: k141_146_262
   MetaNetX MNXR102373

11. UDP-N-acetylglucosamine-N-acetylmuramyl-(pentapeptide)pyrophosphoryl-undecaprenol N-acetylglucosamine transferase (UAGPT3), EC 2.4.1.227
   UDP-N-acetyl-D-glucosamine + Undecaprenyl-diphospho-N-acetylmuramoyl-L-alanyl-D-glutamyl-meso-2,6-diaminopimeloyl-D-alanyl-D-alanine -> H+ + Undecaprenyl-diphospho-N-acetylmuramoyl-(N-acetylglucosamine)-L-ala-D-glu-meso-2,6-diaminopimeloyl-D-ala-D-ala + UDP  (cytosol)
   Genes: k141_146_266
   Rhea 31227, 31228; KEGG R05032, R06174; MetaNetX MNXR139325

12. Fatty-acid-CoA ligase (decanoate transport via vectoral Co-A coupling) (FACOAL100t2pp)
   ATP [cytosol] + CoA [cytosol] + Decanoate (n-C10:0) [periplasm] + H+ [periplasm] -> AMP [cytosol] + Decanoyl-CoA (n-C10:0CoA) [cytosol] + H+ [cytosol] + Diphosphate [cytosol]
   Genes: k141_149_18 or k141_28_77 or k141_42_16 or k141_62_42 or k141_64_10
   MetaNetX MNXR99142

13. Fatty-acid-CoA thioesterase (decanoate) (FACOAE100), EC 3.1.2.2
   Decanoyl-CoA (n-C10:0CoA) + H2O -> CoA + Decanoate (n-C10:0) + H+  (cytosol)
   MetaNetX MNXR99127

14. Fatty-acid-CoA ligase (dodecanoate transport via vectoral Co-A coupling) (FACOAL120t2pp)
   ATP [cytosol] + CoA [cytosol] + Dodecanoate (n-C12:0) [periplasm] + H+ [periplasm] -> AMP [cytosol] + Dodecanoyl-CoA (n-C12:0CoA) [cytosol] + H+ [cytosol] + Diphosphate [cytosol]
   Genes: k141_149_18 or k141_28_77 or k141_42_16 or k141_62_42 or k141_64_10
   MetaNetX MNXR99144

15. Fatty-acid-CoA thioesterase (dodecanoate) (FACOAE120), EC 3.1.2.2
   Dodecanoyl-CoA (n-C12:0CoA) + H2O -> CoA + Dodecanoate (n-C12:0) + H+  (cytosol)
   MetaNetX MNXR99128

16. Fatty-acid-CoA ligase (tetradecanoate transport via vectoral Co-A coupling) (FACOAL140t2pp)
   ATP [cytosol] + CoA [cytosol] + H+ [periplasm] + Tetradecanoate (n-C14:0) [periplasm] -> AMP [cytosol] + H+ [cytosol] + Diphosphate [cytosol] + Tetradecanoyl-CoA (n-C14:0CoA) [cytosol]
   Genes: k141_149_18 or k141_28_77 or k141_42_16 or k141_62_42 or k141_64_10
   MetaNetX MNXR99147

17. Fatty-acid-CoA thioesterase (tetradecanoate) (FACOAE140), EC 3.1.2.2
   H2O + Tetradecanoyl-CoA (n-C14:0CoA) -> CoA + H+ + Tetradecanoate (n-C14:0)  (cytosol)
   MetaNetX MNXR99129

18. Fatty-acid-CoA ligase (tetradecenoate transport via vectoral Co-A coupling) (FACOAL141t2pp)
   ATP [cytosol] + CoA [cytosol] + H+ [periplasm] + Tetradecenoate (n-C14:1) [periplasm] -> AMP [cytosol] + H+ [cytosol] + Diphosphate [cytosol] + Tetradecenoyl-CoA (n-C14:1CoA) [cytosol]
   Genes: k141_149_18 or k141_28_77 or k141_42_16 or k141_62_42 or k141_64_10
   MetaNetX MNXR99149

19. Fatty-acid-CoA thioesterase (tetradecenoate) (FACOAE141)
   H2O + Tetradecenoyl-CoA (n-C14:1CoA) -> CoA + H+ + Tetradecenoate (n-C14:1)  (cytosol)
   MetaNetX MNXR99130

20. Fatty-acid-CoA ligase (hexadecanoate transport via vectoral Co-A coupling) (FACOAL160t2pp)
   ATP [cytosol] + CoA [cytosol] + H+ [periplasm] + Hexadecanoate (n-C16:0) [periplasm] -> AMP [cytosol] + H+ [cytosol] + Palmitoyl-CoA (n-C16:0CoA) [cytosol] + Diphosphate [cytosol]
   Genes: k141_149_18 or k141_28_77 or k141_42_16 or k141_62_42 or k141_64_10
   Rhea 51716, 51717; MetaNetX MNXR99155

21. Fatty-acid-CoA thioesterase (hexadecanoate) (FACOAE160), EC 3.1.2.2, 3.1.2.22
   H2O + Palmitoyl-CoA (n-C16:0CoA) -> CoA + H+ + Hexadecanoate (n-C16:0)  (cytosol)
   Rhea 16645, 16646; KEGG R01274; MetaNetX MNXR99131

22. Fatty-acid-CoA ligase (hexadecenoate transport via vectoral Co-A coupling) (FACOAL161t2pp)
   ATP [cytosol] + CoA [cytosol] + H+ [periplasm] + Hexadecenoate (n-C16:1) [periplasm] -> AMP [cytosol] + H+ [cytosol] + Hexadecenoyl-CoA (n-C16:1CoA) [cytosol] + Diphosphate [cytosol]
   Genes: k141_149_18 or k141_28_77 or k141_42_16 or k141_62_42 or k141_64_10
   MetaNetX MNXR99158

23. Fatty-acid-CoA thioesterase (hexadecenoate) (FACOAE161)
   H2O + Hexadecenoyl-CoA (n-C16:1CoA) -> CoA + H+ + Hexadecenoate (n-C16:1)  (cytosol)
   MetaNetX MNXR99132

24. Fatty-acid-CoA ligase (octadecanoate transport via vectoral Co-A coupling) (FACOAL180t2pp)
   ATP [cytosol] + CoA [cytosol] + H+ [periplasm] + Octadecanoate (n-C18:0) [periplasm] -> AMP [cytosol] + H+ [cytosol] + Diphosphate [cytosol] + Stearoyl-CoA (n-C18:0CoA) [cytosol]
   Genes: k141_149_18 or k141_28_77 or k141_42_16 or k141_62_42 or k141_64_10
   Rhea 51720, 51721; MetaNetX MNXR99167

25. Fatty-acid-CoA ligase (octadecenoate transport via vectoral Co-A coupling) (FACOAL181t2pp)
   ATP [cytosol] + CoA [cytosol] + H+ [periplasm] + Octadecenoate (n-C18:1) [periplasm] -> AMP [cytosol] + H+ [cytosol] + Octadecenoyl-CoA (n-C18:1CoA) [cytosol] + Diphosphate [cytosol]
   Genes: k141_149_18 or k141_28_77 or k141_42_16 or k141_62_42 or k141_64_10
   MetaNetX MNXR99173

26. Fatty-acid-CoA thioesterase (octadecenoate) (FACOAE181)
   H2O + Octadecenoyl-CoA (n-C18:1CoA) -> CoA + H+ + Octadecenoate (n-C18:1)  (cytosol)
   MetaNetX MNXR99134

27. Fatty-acid-CoA ligase (hexanoate transport via vectoral Co-A coupling) (FACOAL60t2pp)
   ATP [cytosol] + CoA [cytosol] + H+ [periplasm] + Hexanoate (n-C6:0) [periplasm] -> AMP [cytosol] + H+ [cytosol] + Hexanoyl-CoA (n-C6:0CoA) [cytosol] + Diphosphate [cytosol]
   Genes: k141_149_18 or k141_28_77 or k141_42_16 or k141_62_42 or k141_64_10
   MetaNetX MNXR99204

28. Fatty-acid-CoA thioesterase (hexanoate) (FACOAE60)
   H2O + Hexanoyl-CoA (n-C6:0CoA) -> CoA + H+ + Hexanoate (n-C6:0)  (cytosol)
   MetaNetX MNXR99139

29. Fatty-acid-CoA ligase (octanoate transport via vectoral Co-A coupling) (FACOAL80t2pp)
   ATP [cytosol] + CoA [cytosol] + H+ [periplasm] + Octanoate (n-C8:0) [periplasm] -> AMP [cytosol] + H+ [cytosol] + Octanoyl-CoA (n-C8:0CoA) [cytosol] + Diphosphate [cytosol]
   Genes: k141_149_18 or k141_28_77 or k141_42_16 or k141_62_42 or k141_64_10
   Rhea 51824, 51825; MetaNetX MNXR99206

30. Glucosamine-1-phosphate N-acetyltransferase (G1PACT), EC 2.3.1.157, 2.3.1.4
   Acetyl-CoA + D-Glucosamine 1-phosphate -> N-Acetyl-D-glucosamine 1-phosphate + CoA + H+  (cytosol)
   Genes: k141_10_62 or k141_141_77 or k141_28_53 or k141_57_13
   MetaNetX MNXR99841

31. UDP-N-acetylglucosamine diphosphorylase (UAGDP), EC 2.7.7.23
   N-Acetyl-D-glucosamine 1-phosphate + H+ + UTP -> Diphosphate + UDP-N-acetyl-D-glucosamine  (cytosol)
   Genes: k141_10_62 or k141_141_77 or k141_28_53 or k141_57_13
   MetaNetX MNXR105033

32. UDP-N-acetylglucosamine 1-carboxyvinyltransferase (UAGCVT), EC 2.5.1.7
   Phosphoenolpyruvate + UDP-N-acetyl-D-glucosamine -> Phosphate + UDP-N-acetyl-3-O-(1-carboxyvinyl)-D-glucosamine  (cytosol)
   Genes: k141_131_136
   Rhea 18681, 18682; KEGG R00660; MetaNetX MNXR105032

33. UDP-N-acetylenolpyruvoylglucosamine reductase (UAPGR), EC 1.3.1.98
   H+ + NADPH + UDP-N-acetyl-3-O-(1-carboxyvinyl)-D-glucosamine -> NADP+ + UDP-N-acetylmuramate  (cytosol)
   Genes: k141_10_173
   Rhea 12248, 12249; KEGG R03192; MetaNetX MNXR141027

34. UDP-N-acetylmuramoyl-L-alanine synthetase (UAMAS), EC 6.3.2.8
   L-Alanine + ATP + UDP-N-acetylmuramate -> ADP + H+ + Phosphate + UDP-N-acetylmuramoyl-L-alanine  (cytosol)
   Genes: k141_146_264 or k141_146_267
   Rhea 23372, 23373; KEGG R03193; MetaNetX MNXR141024

35. UDP-N-acetylmuramoyl-L-alanyl-D-glutamate synthetase (UAMAGS), EC 6.3.2.9
   ATP + D-Glutamate + UDP-N-acetylmuramoyl-L-alanine -> ADP + H+ + Phosphate + UDP-N-acetylmuramoyl-L-alanyl-D-glutamate  (cytosol)
   Genes: k141_146_264
   Rhea 16429, 16430; KEGG R02783; MetaNetX MNXR105038

36. UDP-N-acetylmuramoyl-L-alanyl-D-glutamyl-meso-2,6-diaminopimelate synthetase (UAAGDS), EC 6.3.2.13
   Meso-2,6-Diaminoheptanedioate + ATP + UDP-N-acetylmuramoyl-L-alanyl-D-glutamate -> ADP + H+ + Phosphate + UDP-N-acetylmuramoyl-L-alanyl-D-gamma-glutamyl-meso-2,6-diaminopimelate  (cytosol)
   Genes: k141_146_261
   MetaNetX MNXR105013

37. UTP-glucose-1-phosphate uridylyltransferase (irreversible) (GALUi), EC 2.7.7.64, 2.7.7.9
   D-Glucose 1-phosphate + H+ + UTP -> Diphosphate + UDPglucose  (cytosol)
   Genes: k141_28_53 or k141_28_70
   Rhea 19889, 19890; KEGG R00289; MetaNetX MNXR143121

38. Glutamine-fructose-6-phosphate transaminase (GF6PTA), EC 2.6.1.16
   D-Fructose 6-phosphate + L-Glutamine -> D-Glucosamine 6-phosphate + L-Glutamate  (cytosol)
   Genes: k141_26_134 or k141_48_157
   MetaNetX MNXR100107

39. Phosphoglucosamine mutase (PGAMT), EC 5.4.2.10
   D-Glucosamine 1-phosphate <-> D-Glucosamine 6-phosphate  (cytosol)
   Genes: k141_124_34 or k141_38_8
   Rhea 23424, 23425; KEGG R02060; MetaNetX MNXR102526

40. Glutamate racemase (GLUR), EC 5.1.1.3
   D-Glutamate <-> L-Glutamate  (cytosol)
   Genes: k141_62_80
   Rhea 12813, 12814; KEGG R00260; MetaNetX MNXR100288

41. Mannose-1-phosphate guanylyltransferase (GDP) (MAN1PT2), EC 2.7.7.22
   GDP + H+ + D-Mannose 1-phosphate -> GDP-D-mannose + Phosphate  (cytosol)
   Genes: k141_26_138 or k141_28_70 or k141_42_15
   Rhea 12905, 12906; KEGG R00883; MetaNetX MNXR101376

42. Myo-inositol 1-phosphatase (MI1PP), EC 3.1.3.25
   H2O + 1D-myo-Inositol 1-phosphate -> Myo-Inositol + Phosphate  (cytosol)
   Genes: k141_42_34
   Rhea 27670, 27671; KEGG R01185; MetaNetX MNXR101570

43. Undecaprenyl-diphosphatase (UDCPDP)
   H2O + Undecaprenyl diphosphate -> H+ + Phosphate + Undecaprenyl phosphate  (cytosol)
   Genes: k141_106_119 or k141_130_10
   Rhea 17069, 17070; MetaNetX MNXR105042

44. Undecaprenyl-diphosphatase (periplasm) (UDCPDPex)
   H2O + Undecaprenyl diphosphate -> H+ + Phosphate + Undecaprenyl phosphate  (extracellular space)
   Genes: k141_106_119
   Rhea 17069, 17070; MetaNetX MNXR105042

Genes: k141_144_252, k141_146_347, k141_64_10, k141_28_77, k141_10_50, k141_62_89, k141_38_15, k141_149_18, k141_42_16, k141_62_42, k141_10_62, k141_141_77, k141_28_53, k141_57_13, k141_28_70, k141_26_134, k141_48_157, k141_62_80, k141_26_138, k141_42_15, k141_42_34, k141_146_262, k141_124_34, k141_38_8, k141_146_261, k141_131_136, k141_146_266, k141_146_264, k141_146_267, k141_10_173, k141_106_119, k141_130_10, k141_146_58